One subsystem of SRR9275390.asm1 (Gibbons-Lab/2021_microbiome_course_data), a genome-scale metabolic model of an organism or community that the file does not name: 13 reactions and 16 genes.
The model file names no subsystems; reactions are grouped by the subsystem or pathway that their identifiers have in BiGG, VMH, KEGG or MetaCyc, so a group may be only a fragment of its pathway.

1. FRD, EC 1.3.5.1
   Flavin adenine dinucleotide reduced + Fumarate → Flavin adenine dinucleotide oxidized + Succinate  (cytosol)
   Genes: k141_35_27 or (k141_35_26 and k141_35_27)

2. Succinyl-CoA synthetase (ADP-forming), EC 6.2.1.5
   ATP + Coenzyme A + Succinate ⇌ ADP + Phosphate + Succinyl-CoA  (cytosol)
   Genes: k141_39_12 and k141_39_13

3. Fumarate reductase
   Fumarate + Menaquinol 8 → Menaquinone 8 + Succinate  (cytosol)
   Genes: k141_32_73 or k141_35_27 or (k141_35_26 and k141_35_27)

4. Fumarate reductase, EC 1.3.99.1
   2-Demethylmenaquinol 8 + Fumarate → 2-Demethylmenaquinone 8 + Succinate  (cytosol)
   Genes: k141_32_73 or k141_35_27 or (k141_35_26 and k141_35_27)

5. Fumarase, EC 4.2.1.2
   Fumarate + H2O ⇌ L-Malate  (cytosol)
   Genes: k141_17_103

6. Malate dehydrogenase, EC 1.1.1.299, 1.1.1.37
   L-Malate + Nicotinamide adenine dinucleotide ⇌ H+ + Nicotinamide adenine dinucleotide - reduced + Oxaloacetate  (cytosol)
   Genes: k141_12_17 or k141_29_12

7. Citrate synthase, EC 2.3.3.1, 2.3.3.16, 2.3.3.3
   Acetyl-CoA + H2O + Oxaloacetate → Citrate + Coenzyme A + H+  (cytosol)
   Genes: k141_16_29

8. Aconitate hydratase, EC 4.2.1.3
   Citrate ⇌ Isocitrate  (cytosol)
   Genes: k141_32_53 or k141_6_29 or (k141_6_29 and k141_6_30)

9. Aconitase (half-reaction B, Isocitrate hydro-lyase), EC 4.2.1.3
   Cis-Aconitate + H2O ⇌ Isocitrate  (cytosol)
   Genes: k141_32_53 or k141_6_29

10. Isocitrate dehydrogenase (NADP), EC 1.1.1.42
   Isocitrate + Nicotinamide adenine dinucleotide phosphate ⇌ 2-Oxoglutarate + CO2 + Nicotinamide adenine dinucleotide phosphate - reduced  (cytosol)
   Genes: k141_45_11 or k141_7_54

11. 2-Oxogluterate dehydrogenase, EC 1.2.1.52, 1.2.4.2, 1.8.1.4, 2.3.1.61
   2-Oxoglutarate + Coenzyme A + Nicotinamide adenine dinucleotide → CO2 + Nicotinamide adenine dinucleotide - reduced + Succinyl-CoA  (cytosol)
   Genes: k141_28_72 or k141_39_141

12. Aconitase (half-reaction A, Citrate hydro-lyase), EC 4.2.1.3
   Citrate ⇌ Cis-Aconitate + H2O  (cytosol)
   Genes: k141_32_53 or k141_6_29

13. Succinate dehydrogenase, EC 1.3.5.1
   Flavin adenine dinucleotide reduced + Fumarate → Flavin adenine dinucleotide oxidized + Succinate  (cytosol)
   Genes: k141_35_27 or (k141_35_26 and k141_35_27)

Genes: k141_32_53, k141_6_29, k141_6_30, k141_28_72, k141_39_141, k141_16_29, k141_35_27, k141_35_26, k141_32_73, k141_17_103, k141_45_11, k141_7_54, k141_12_17, k141_29_12, k141_39_12, k141_39_13

Subsystem: Citric Acid Cycle